Citrate cycle (TCA cycle) in Leptospira interrogans serovar Canicola
Subsystem of 211880.31 (emmamglass/PATHGENN), a genome-scale metabolic model of Leptospira interrogans serovar Canicola. It holds 12 reactions and 16 genes.
The model file names no subsystems; reactions are grouped by the subsystem or pathway that their identifiers have in BiGG, VMH, KEGG or MetaCyc, so a group may be only a fragment of its pathway.
Gene identifiers with a prefix, such as lil:LA_1897, appear to be sequence matches in KEGG and can belong to other species.

reaction | equation | compartment | EC | gene rule | PMID
Complex_II | Succinate + Q <-> QH2 + Fumarate | cytosol | 1.3.5.1 | lil:LA_1897 or lil:LA_1898 or caba:SBC2_75270 or lil:LA_1896 | -
Fumarate Hydratase | L-Malate <-> H2O + Fumarate | cytosol | 4.2.1.2 | lil:LA_0185 | -
Malate Dehydrogenase (Nad) | NAD + L-Malate <-> NADH + Oxaloacetate + H+ | cytosol | 1.1.1.299, 1.1.1.37 | lil:LA_2139 | -
Citrate Synthase | H2O + Acetyl-CoA + Oxaloacetate -> CoA + H+ + Citrate | cytosol | 2.3.3.1, 2.3.3.16, 2.3.3.3 | lil:LA_0671 or lil:LA_0790 | -
Aconitate Hydratase | Citrate <-> H2O + cis-Aconitate | cytosol | 4.2.1.3, 4.2.1.4 | lil:LB_327 or hyf:DTO96_101282 | -
Aconitate Hydratase, Cytoplasmic, Putative / Citrate Hydro-Lyase/Aconitase, Putative | cis-Aconitate + H2O <-> Isocitrate | cytosol | 4.2.1.3 | lil:LB_327 or hyf:DTO96_101282 | -
Isocitrate:Nadp+ Oxidoreductase | NADP + Isocitrate <-> NADPH + H+ + Oxalosuccinate | cytosol | 1.1.1.42 | lil:LA_4171 or lil:LA_4067 | -
IDH (ambiguous) | Oxalosuccinate + H+ -> CO2 + 2-Oxoglutarate | cytosol | 1.1.1.42, 4.1.1.- | lil:LA_4171 or lil:LA_4067 | -
2-Oxoglutarate Dehydrogenase E1 Component, Putative / Oxoglutarate Decarboxylase, Putative / Alpha-Ketoglutaric Dehydrogenase, Putative | 2-Oxoglutarate + TPP + H+ -> 3-Carboxy-1-hydroxypropyl-ThPP + CO2 | cytosol | 1.2.4.2 | lil:LA_1224 | -
2-oxoglutarate dehydrogenase E1 component, putative / oxoglutarate decarboxylase, putative / alpha-ketoglutaric dehydrogenase, putative | 3-Carboxy-1-hydroxypropyl-ThPP + Enzyme N6-(lipoyl)lysine <-> S-Succinyldihydrolipoamide-E + TPP | cytosol | 1.2.4.2 | lil:LA_1224 | -
2-oxoacid dehydrogenase family protein | Succinyl-CoA + Dihydrolipoamide-E <-> S-Succinyldihydrolipoamide-E + CoA | cytosol | 2.3.1.61 | lis:LIL_11146 | -
Succinate Thiokinase | ATP + CoA + Succinate <-> ADP + Phosphate + Succinyl-CoA | cytosol | 6.2.1.5 | lil:LA_1101 or lil:LA_1102 | -